AGORA 1.03 Parabacteroides gordonii DSM 23371: Arginine and proline metabolism
Organism: Parabacteroides gordonii DSM 23371
24 reactions and 24 genes.

1. 1-Pyrroline-4-hydroxy-2-carboxylate aminohydrolase (decyclizing)
   1-Pyrroline-4-hydroxy-2-carboxylate + Water + proton ⇌ 2,5-Dioxopentanoate + Ammonium  (cytosol)
   Genes: g.207225.CDS.156

2. 5-deoxyadenosine nuclosidase
   5-Deoxyadenosine + Water → 5-deoxyribose + Adenine  (cytosol)

3. acetylglutamate kinase, EC 2.7.2.8
   N-acetyl-L-glutamate(2-) + ATP → N-acetyl-L-gamma-glutamyl phosphate(3-) + ADP  (cytosol)
   Genes: g.207225.CDS.3622 or g.207225.CDS.3622

4. N-acetylornithine carbamoyltransferase
   N(2)-acetyl-L-ornithine + Carbamoyl phosphate → N-Acetyl-L-citrulline + hydrogenphosphate  (cytosol)
   Genes: g.207225.CDS.2552 or g.207225.CDS.2680

5. acetylornithine transaminase, EC 2.6.1.11
   N(2)-acetyl-L-ornithine + 2-Oxoglutarate ⇌ 2-acetamido-5-oxopentanoate + L-glutamate(1-)  (cytosol)
   Genes: g.207225.CDS.4219 or g.207225.CDS.3546

6. glutamate 5-kinase, EC 2.7.2.11
   ATP + L-glutamate(1-) → ADP + L-Glutamate 5-phosphate  (cytosol)
   Genes: g.207225.CDS.2256

7. Glutamate-5-semialdehyde dehydrogenase, reversible
   L-Glutamate 5-phosphate + proton + Nicotinamide adenine dinucleotide phosphate - reduced ⇌ L-Glutamate 5-semialdehyde + Nicotinamide adenine dinucleotide phosphate + hydrogenphosphate  (cytosol)
   Genes: g.207225.CDS.2685

8. Agmantine deiminase
   agmatinium(2+) + Water → N-Carbamoylputrescine + Ammonium  (cytosol)
   Genes: g.207225.CDS.4501

9. N-Carbamoylputrescine amidase
   Water + 2 proton + N-Carbamoylputrescine → carbon dioxide + Ammonium + Putrescine  (cytosol)
   Genes: g.207225.CDS.4371

10. L-Erythro-4-Hydroxyglutamate:2-Oxoglutarate Aminotransferase, EC 2.6.1.23
   2-Oxoglutarate + erythro-4-hydroxy-L-glutamate(1-) → 4-hydroxy-2-oxoglutarate(2-) + L-glutamate(1-)  (cytosol)
   Genes: g.207225.CDS.130 or g.207225.CDS.4795 or g.207225.CDS.3842 or g.207225.CDS.622 or g.207225.CDS.1980 or g.207225.CDS.3433 or g.207225.CDS.4193 or g.207225.CDS.3030

11. 2-dehydro-3-deoxy-phosphogluconate aldolase, EC 4.1.3.16, 4.1.3.42
   4-hydroxy-2-oxoglutarate(2-) ⇌ glyoxylate + pyruvate  (cytosol)
   Genes: (g.207225.CDS.1936 and g.207225.CDS.1936) or g.207225.CDS.1936

12. gamma-glutamyl-gamma aminobutyric acid dehydrogenase, EC 1.2.1.-
   gamma-glutamyl-gamma-butyraldehyde + Water + Nicotinamide adenine dinucleotide phosphate ⇌ gamma-glutamyl-gamma aminobutyric acid + 2 proton + Nicotinamide adenine dinucleotide phosphate - reduced  (cytosol)
   Genes: g.207225.CDS.1739

13. Gamma-glutamyl-gamma aminobutyric acid dehydrogenase, NAD
   gamma-glutamyl-gamma-butyraldehyde + Water + Nicotinamide adenine dinucleotide ⇌ gamma-glutamyl-gamma aminobutyric acid + 2 proton + Nicotinamide adenine dinucleotide - reduced  (cytosol)
   Genes: g.207225.CDS.1739

14. 5-Methylthioribose-1-Phosphate Isomerase, EC 5.3.1.23
   5-Methylthio-5-deoxy-D-ribose 1-phosphate ⇌ 5-Methylthio-5-deoxy-D-ribulose 1-phosphate  (cytosol)
   Genes: g.207225.CDS.2395

15. ornithine cyclodeaminase, EC 4.3.1.12
   Ornithine → Ammonium + L-proline  (cytosol)
   Genes: g.207225.CDS.4423

16. L-ProlineNADP+ 5-oxidoreductase
   Nicotinamide adenine dinucleotide phosphate + L-proline ⇌ 1-Pyrroline-5-carboxylate + 2 proton + Nicotinamide adenine dinucleotide phosphate - reduced  (cytosol)
   Genes: g.207225.CDS.3754

17. L-ProlineNAD+ 5-Oxidoreductase, EC 1.5.1.2, 1.5.99.8
   Nicotinamide adenine dinucleotide + L-proline → 1-Pyrroline-5-carboxylate + 2 proton + Nicotinamide adenine dinucleotide - reduced  (cytosol)
   Genes: g.207225.CDS.3754

18. ornithine transaminase, EC 2.6.1.13
   2-Oxoglutarate + Ornithine → L-Glutamate 5-semialdehyde + L-glutamate(1-)  (cytosol)
   Genes: g.207225.CDS.4219

19. Spermidine acetyltransferase, EC 2.3.1.57
   Acetyl-CoA + Spermidine → N(1)-acetylspermidinium(2+) + Coenzyme A + proton  (cytosol)
   Genes: g.207225.CDS.4699

20. Spermidine acetyltransferase (N8), EC 2.3.1.57, 2.6.1.29
   Acetyl-CoA + Spermidine → Coenzyme A + proton + N(8)-acetylspermidinium(2+)  (cytosol)
   Genes: g.207225.CDS.4699

21. putative succinylornthine synthesis (hypothetical reaction)
   Ornithine + Succinate → Water + N2-Succinyl-L-ornithine  (cytosol)

22. Succinylornithine transaminase, EC 2.6.1.81
   2-Oxoglutarate + N2-Succinyl-L-ornithine → L-glutamate(1-) + N2-Succinyl-L-glutamate 5-semialdehyde  (cytosol)
   Genes: g.207225.CDS.4219

23. N-succinyl-L-ornithine transcarbamylase
   Carbamoyl phosphate + N2-Succinyl-L-ornithine → hydrogenphosphate + N-succinyl-L-citrulline  (cytosol)

24. N-succinyl-L-citrulline desuccinylase (spontaneous)
   Water + N-succinyl-L-citrulline → L-citrulline + proton + Succinate  (cytosol)